AGORA2 Helicobacter pylori Hp H 44: Methionine and cysteine metabolism
Organism: Helicobacter pylori Hp H 44
13 reactions and 12 genes.
Reactions are grouped by the subsystem they have in other AGORA2 strains.

1. 3-Mercaptopyruvate Sulfurtransferase, EC 2.8.1.2
   hydrogen cyanide + 3-mercaptopyruvate → H+ + Pyruvate + thiocyanate  (cytoplasm)
   Genes: AYS73_RS00010 or WP_000376988.1 or WP_001155628.1
   KEGG R03106; MetaNetX MNXR101422

2. L-methionine-S-oxide reductase, reversible, EC 1.8.4.13, 1.8.4.14
   L-Methionine Sulfoxide + Reduced thioredoxin ⇌ H2O + L-methionine + Oxidized thioredoxin  (cytoplasm)
   Genes: AYS73_RS01460
   MetaNetX MNXR83306

3. Methionine Adenosyltransferase, EC 2.5.1.6
   ATP + H2O + L-methionine → S-Adenosyl-L-methionine + phosphate + Diphosphate  (cytoplasm)
   Genes: AYS73_RS01320
   Rhea 21083; KEGG R00177; MetaNetX MNXR101407

4. S-adenosyl-L-methionine:S-adenosyl-L-methionine 3-amino-3-carboxypropyltransferase
   3 S-Adenosyl-L-methionine ⇌ 3 5-Methylthioadenosine + 4 H+ + Nicotianamine  (cytoplasm)
   Genes: WP_000603983.1

5. cysteine synthase (Thiosulfate), EC 2.5.1.47
   O-Acetyl-L-serine + Reduced thioredoxin + thiosulfate(2-) ⇌ Acetate + L-cysteine + H+ + Sulfite + Oxidized thioredoxin  (cytoplasm)
   Genes: WP_000603983.1
   MetaNetX MNXR82091

6. Cysteine Desulfhydrase, EC 4.4.1.1
   L-cysteine + H2O → Hydrogen sulfide + Ammonium + Pyruvate  (cytoplasm)
   Genes: AYS73_RS00875 or WP_001242862.1
   MetaNetX MNXR82085

7. cysteine synthase, EC 2.5.1.47
   O-Acetyl-L-serine + Hydrogen sulfide → Acetate + L-cysteine + H+  (cytoplasm)
   Genes: 992049.3.182_8.peg
   MetaNetX MNXR30965

8. 3-Mercaptopyruvate:Cyanide Sulfurtransferase, EC 2.8.1.2
   3-mercaptopyruvate + Sulfite → Pyruvate + thiosulfate(2-)  (cytoplasm)
   Genes: AYS73_RS00010 or WP_000376988.1 or WP_001155628.1
   Rhea 21743; KEGG R03105

9. S-ribosylhomocysteine cleavage enzyme, EC 4.4.1.21
   S-Ribosyl-L-homocysteine → 4,5-dihydroxy-2,3-pentanedione + L-homocysteine  (cytoplasm)
   Genes: AYS73_RS00870
   MetaNetX MNXR4623

10. Cystathionine Beta-Synthase, EC 4.2.1.22
   L-homocysteine + L-serine → L-cystathionine + H2O  (cytoplasm)
   Genes: 992049.3.182_8.peg
   Rhea 10115; KEGG R01290; MetaNetX MNXR97019

11. Cystathionine G-Lyase, EC 4.4.1.1
   L-cystathionine + H2O → 2-Oxobutanoate + L-cysteine + Ammonium  (cytoplasm)
   Genes: AYS73_RS00875
   Rhea 14008; KEGG R01001; MetaNetX MNXR97012

12. Serine acetyltransferase (EC 2.3.1.30)
   Acetyl-CoA + L-serine → O-Acetyl-L-serine + CoA  (cytoplasm)
   Genes: 992049.3.1321_1.peg
   MetaNetX MNXR4808

13. L-Serine Ammonia-Lyase Ec:4.3.1.17
   L-serine → Ammonium + Pyruvate  (cytoplasm)
   Genes: AYS73_RS00995 and AYS73_RS00995
   MetaNetX MNXR84190

Genes: WP_000603983.1, AYS73_RS00875, WP_001242862.1, 992049.3.182_8.peg, AYS73_RS00010, WP_000376988.1, WP_001155628.1, AYS73_RS01320, AYS73_RS01460, AYS73_RS00870, 992049.3.1321_1.peg, AYS73_RS00995